AGORA2 Enterococcus faecalis T6: Lysine metabolism
Organism: Enterococcus faecalis T6
7 reactions and 6 genes.

1. 4-hydroxy-tetrahydrodipicolinate synthase
   L-Aspartate 4-semialdehyde + Pyruvate ⇌ 4-hydroxy-tetrahydrodipicolinate + Water + proton  (cytosol)
   Genes: 1169291.3.1123.peg

2. 4-hydroxy-tetrahydrodipicolinate reductase
   4-hydroxy-tetrahydrodipicolinate + proton + Nicotinamide adenine dinucleotide - reduced ⇌ Water + Nicotinamide adenine dinucleotide + 2,3,4,5-Tetrahydrodipicolinate  (cytosol)
   Genes: 1169291.3.1417.peg

3. L,L-diaminopimelate aminotransferase (irreversible)
   L-glutamate + Water + proton + 2,3,4,5-Tetrahydrodipicolinate → LL-2,6-Diaminoheptanedioate + 2-Oxoglutarate  (cytosol)
   Genes: 1169291.3.1073.peg

4. diaminopimelate epimerase, EC 5.1.1.7
   LL-2,6-Diaminoheptanedioate ⇌ meso-2,6-Diaminoheptanedioate  (cytosol)
   Genes: WMM_RS06570

5. Acetyl-L,L-diaminopimelate aminotransferase, EC 2.6.1.-
   2-Oxoglutarate + N6-Acetyl-LL-2,6-diaminoheptanedioate ⇌ N Acetyl L 2 amino 6 oxopimelate + L-glutamate  (cytosol)
   Genes: 1169291.3.1074.peg

6. N-acetyl-L,L-diaminopimelate deacetylase irreversible
   Water + N6-Acetyl-LL-2,6-diaminoheptanedioate → LL-2,6-Diaminoheptanedioate + Acetate  (cytosol)
   Genes: 1169291.3.567_17.peg

7. lysine decarboxylase, EC 4.1.1.18
   proton + L-lysine → 1,5-Diaminopentane + Carbon dioxide  (cytosol)